Pathway: Metabolic pathways - Leucobacter rhizosphaerae (part 4 of 6)
KEGG pathway lrp01100
Organism: Leucobacter rhizosphaerae (Prokaryotes > Bacteria > Actinomycetota > Leucobacter)
Projected from a reference pathway through KEGG orthologs, so not all of it need apply to this organism.

## Further reactions
- 3-Oxo-OPC4-CoA <=> (+)-7-Isojasmonic acid CoA. (+)-7-Isojasmonic acid CoA + Acetyl-CoA <=> CoA + 3-Oxo-OPC4-CoA (R07899, EC 2.3.1.16). Catalysed by acetyl-CoA acyltransferase: MUN76_02685.
- Pyruvate <=> Oxaloacetate. ATP + Pyruvate + HCO3- <=> ADP + Orthophosphate + Oxaloacetate (R00344, EC 6.4.1.1). Catalysed by pyruvate carboxylase: MUN76_03875; pyruvate carboxylase subunit A: MUN76_12375.
- 2-Oxoglutarate <=> L-Glutamate. L-Glutamate + NADP+ + H2O <=> 2-Oxoglutarate + Ammonia + NADPH + H+ (R00248, EC 1.4.1.13, 1.4.1.4). Catalysed by glutamate dehydrogenase (NADP+): gdhA (MUN76_13125); glutamate synthase (NADPH) large chain: gltB (MUN76_03220); glutamate synthase (NADPH) small chain: MUN76_03215.
- D-Erythrose 4-phosphate + Glycerone phosphate <=> Sedoheptulose 1,7-bisphosphate. Sedoheptulose 1,7-bisphosphate <=> Glycerone phosphate + D-Erythrose 4-phosphate (R01829, EC 4.1.2.13). Catalysed by fructose-bisphosphate aldolase, class II: MUN76_00305, fbaA.
- 5'-Methylthioadenosine <=> 5-Methylthio-D-ribose. 5'-Methylthioadenosine + H2O <=> Adenine + 5-Methylthio-D-ribose (R01401, EC 3.2.2.9). Catalysed by adenosylhomocysteine nucleosidase: MUN76_06500.
- S-Methyl-5-thio-D-ribose 1-phosphate <=> S-Methyl-5-thio-D-ribulose 1-phosphate (R04420, EC 5.3.1.23). Catalysed by methylthioribose-1-phosphate isomerase: mtnA (MUN76_13890).
- S-Methyl-5-thio-D-ribulose 1-phosphate <=> 2,3-Diketo-5-methylthiopentyl-1-phosphate. S-Methyl-5-thio-D-ribulose 1-phosphate <=> 2,3-Diketo-5-methylthiopentyl-1-phosphate + H2O (R07392, EC 4.2.1.109). Catalysed by methylthioribulose-1-phosphate dehydratase: mtnB (MUN76_07985).
- 2,3-Diketo-5-methylthiopentyl-1-phosphate <=> 1,2-Dihydroxy-5-(methylthio)pent-1-en-3-one. 2,3-Diketo-5-methylthiopentyl-1-phosphate + H2O <=> 1,2-Dihydroxy-5-(methylthio)pent-1-en-3-one + Orthophosphate (R07395, EC 3.1.3.77). Catalysed by enolase-phosphatase E1: mtnC (MUN76_07990).
- 1,2-Dihydroxy-5-(methylthio)pent-1-en-3-one <=> 4-Methylthio-2-oxobutanoic acid. 1,2-Dihydroxy-5-(methylthio)pent-1-en-3-one + Oxygen <=> 4-Methylthio-2-oxobutanoic acid + Formate (R07364, EC 1.13.11.54). Catalysed by 1,2-dihydroxy-3-keto-5-methylthiopentene dioxygenase: MUN76_07980.
- 5-Methylphenazine-1-carboxylate <=> Pyocyanine. 5-Methylphenazine-1-carboxylate + NADH + Oxygen <=> Pyocyanine + NAD+ + CO2 + H2O (R11346, EC 1.14.13.218). Catalysed by 5-methylphenazine-1-carboxylate 1-monooxygenase: MUN76_11620.
- Dolichyl phosphate D-mannose + [Protein]-L-serine <=> (Man)1 (Ser/Thr)1. Dolichyl phosphate D-mannose + [Protein]-L-serine <=> Dolichyl phosphate + G13027 (R07620, EC 2.4.1.109). Catalysed by dolichyl-phosphate-mannose-protein mannosyltransferase: MUN76_06775.
- 5-Aminopentanoate <=> 5-Oxopentanoate. 5-Aminopentanoate + 2-Oxoglutarate <=> 5-Oxopentanoate + L-Glutamate (R02274, EC 2.6.1.48). Catalysed by 4-aminobutyrate aminotransferase / (S)-3-amino-2-methylpropionate transaminase / 5-aminovalerate transaminase: gabT, MUN76_14805.
- 5-Oxopentanoate <=> Glutarate. 5-Oxopentanoate + NAD+ + H2O <=> Glutarate + NADH + H+ (R02401, EC 1.2.1.20). Catalysed by succinate-semialdehyde dehydrogenase / glutarate-semialdehyde dehydrogenase: MUN76_01755, MUN76_04415, MUN76_08980, MUN76_09660, MUN76_10495, MUN76_11510.
- Glutaryl-CoA <=> Crotonoyl-CoA. Glutaryl-CoA + Electron-transferring flavoprotein <=> Crotonoyl-CoA + Reduced electron-transferring flavoprotein + CO2 (R02488, EC 1.3.8.6). Catalysed by glutaryl-CoA dehydrogenase: MUN76_08300, MUN76_13850, MUN76_14930.
- Hydroxypyruvate <=> D-Glycerate. D-Glycerate + NAD+ <=> Hydroxypyruvate + NADH + H+ (R01388, EC 1.1.1.26). Catalysed by glyoxylate reductase: MUN76_08995.
- D-Glycerate <=> 2-Phospho-D-glycerate. D-Glycerate + ATP <=> 2-Phospho-D-glycerate + ADP (R08572, EC 2.7.1.165). Catalysed by glycerate 2-kinase: MUN76_10455.
- UDP-N-acetyl-alpha-D-glucosamine <=> UDP-3-O-(3-hydroxytetradecanoyl)-N-acetylglucosamine. (3R)-3-Hydroxytetradecanoyl-[acyl-carrier protein] + UDP-N-acetyl-alpha-D-glucosamine <=> Acyl-carrier protein + UDP-3-O-(3-hydroxytetradecanoyl)-N-acetylglucosamine (R04567, EC 2.3.1.129). Catalysed by UDP-N-acetylglucosamine acyltransferase: MUN76_12875.
- alpha-D-Glucose 6-phosphate <=> beta-D-Glucose 6-phosphate (R02739, EC 5.3.1.9). Catalysed by glucose-6-phosphate isomerase: MUN76_02980.
- Glycolate + Oxygen <=> Glyoxylate + Hydrogen peroxide (R00475, EC 1.1.3.15). Catalysed by glycolate dehydrogenase FAD-linked subunit: MUN76_03350.
- Malonyl-[acp] methyl ester <=> 3-Ketoglutaryl-[acp] methyl ester. Malonyl-[acp] methyl ester + Malonyl-[acyl-carrier protein] <=> 3-Ketoglutaryl-[acp] methyl ester + CO2 + Acyl-carrier protein (R10115, EC 2.3.1.179). Catalysed by 3-oxoacyl-[acyl-carrier-protein] synthase II: MUN76_02430.
- 3-Ketoglutaryl-[acp] methyl ester <=> 3-Hydroxyglutaryl-[acp] methyl ester. 3-Ketoglutaryl-[acp] methyl ester + NADPH + H+ <=> 3-Hydroxyglutaryl-[acp] methyl ester + NADP+ (R10116, EC 1.1.1.100). Catalysed by 3-oxoacyl-[acyl-carrier protein] reductase: MUN76_01550, fabG, MUN76_05850, MUN76_06525, MUN76_12355, MUN76_14325.
- Glutaryl-[acp] methyl ester <=> 3-Ketopimeloyl-[acp] methyl ester. Glutaryl-[acp] methyl ester + Malonyl-[acyl-carrier protein] <=> 3-Ketopimeloyl-[acp] methyl ester + CO2 + Acyl-carrier protein (R10119, EC 2.3.1.179). Catalysed by 3-oxoacyl-[acyl-carrier-protein] synthase II: MUN76_02430.
- 3-Ketopimeloyl-[acp] methyl ester <=> 3-Hydroxypimeloyl-[acp] methyl ester. 3-Ketopimeloyl-[acp] methyl ester + NADPH + H+ <=> 3-Hydroxypimeloyl-[acp] methyl ester + NADP+ (R10120, EC 1.1.1.100). Catalysed by 3-oxoacyl-[acyl-carrier protein] reductase: MUN76_01550, fabG, MUN76_05850, MUN76_06525, MUN76_12355, MUN76_14325.
- Uridine <=> alpha-D-Ribose 1-phosphate. Uridine + Orthophosphate <=> Uracil + alpha-D-Ribose 1-phosphate (R01876, EC 2.4.2.3). Catalysed by uridine phosphorylase: MUN76_06515.
- Thiamin monophosphate <=> Thiamin diphosphate. ATP + Thiamin monophosphate <=> ADP + Thiamin diphosphate (R00617, EC 2.7.4.16). Catalysed by thiamine-monophosphate kinase: thiL (MUN76_01740).
- 2-Methoxy-6-all-trans-polyprenyl-1,4-benzoquinol <=> 5-Methoxy-2-methyl-3-(all-trans-polyprenyl)benzene-1,4-diol. S-Adenosyl-L-methionine + 2-Methoxy-6-all-trans-polyprenyl-1,4-benzoquinol <=> S-Adenosyl-L-homocysteine + 5-Methoxy-2-methyl-3-(all-trans-polyprenyl)benzene-1,4-diol (R09737, EC 2.1.1.201). Catalysed by demethylmenaquinone methyltransferase / 2-methoxy-6-polyprenyl-1,4-benzoquinol methylase: MUN76_07725.
- Xylitol <=> D-Xylulose. Xylitol + NAD+ <=> D-Xylulose + NADH + H+ (R01896, EC 1.1.1.14). Catalysed by L-iditol 2-dehydrogenase: MUN76_09110.
- D-Xylulose <=> D-Xylulose 5-phosphate. ATP + D-Xylulose <=> ADP + D-Xylulose 5-phosphate (R01639, EC 2.7.1.17). Catalysed by xylulokinase: xylB (MUN76_00300), MUN76_10525.
- trans-Cinnamate <=> cis-3-(3-Carboxyethenyl)-3,5-cyclohexadiene-1,2-diol. trans-Cinnamate + Oxygen + NADH + H+ <=> cis-3-(3-Carboxyethenyl)-3,5-cyclohexadiene-1,2-diol + NAD+ (R06783, EC 1.14.12.19). Catalysed by 3-phenylpropionate/trans-cinnamate dioxygenase ferredoxin reductase component: MUN76_08975; 3-phenylpropionate/trans-cinnamate dioxygenase ferredoxin component: MUN76_03020.
- Pyruvate <=> L-Alanine. L-Alanine + 2-Oxoglutarate <=> Pyruvate + L-Glutamate (R00258, EC 2.6.1.2). Catalysed by alanine-synthesizing transaminase: MUN76_11790.
- (6Z,9Z,12Z,15Z,18Z,21Z)-Tetracosahexaenoyl-CoA => (2E,6Z,9Z,12Z,15Z,18Z,21Z)-Tetracosaheptaenoyl-CoA. (6Z,9Z,12Z,15Z,18Z,21Z)-Tetracosahexaenoyl-CoA + Oxygen <=> (2E,6Z,9Z,12Z,15Z,18Z,21Z)-Tetracosaheptaenoyl-CoA + Hydrogen peroxide (R07934, EC 1.3.3.6). Catalysed by acyl-CoA oxidase: MUN76_13355.
- (6Z,9Z,12Z,15Z,18Z)-Tetracosapentaenoyl-CoA => (2E,6Z,9Z,12Z,15Z,18Z)-Tetracosahexaenoyl-CoA. (6Z,9Z,12Z,15Z,18Z)-Tetracosapentaenoyl-CoA + Oxygen <=> (2E,6Z,9Z,12Z,15Z,18Z)-Tetracosahexaenoyl-CoA + Hydrogen peroxide (R07950, EC 1.3.3.6). Catalysed by acyl-CoA oxidase: MUN76_13355.
- Anthraniloyl-CoA <=> 2-Methylquinolin-4-ol. Anthraniloyl-CoA + 2 Malonyl-CoA <=> 2-Methylquinolin-4-ol + 3 CO2 + 3 CoA (R12049, EC 2.3.1.-). Catalysed by acyl carrier protein: MUN76_02435.
- Indoleglycerol phosphate <=> Indole. Indoleglycerol phosphate <=> Indole + D-Glyceraldehyde 3-phosphate (R02340, EC 4.2.1.20). Catalysed by tryptophan synthase alpha chain: trpA, MUN76_10505; tryptophan synthase beta chain: trpB.
- Acetate <=> Acetyl-CoA. ATP + Acetate + CoA <=> AMP + Diphosphate + Acetyl-CoA (R00235, EC 6.2.1.1). Catalysed by acetyl-CoA synthetase: acs (MUN76_06970), MUN76_12130.
- D-Glucose 1-phosphate <=> UDP-glucose. UTP + D-Glucose 1-phosphate <=> Diphosphate + UDP-glucose (R00289, EC 2.7.7.9). Catalysed by UTP--glucose-1-phosphate uridylyltransferase: MUN76_13200.
- 5,10-Methylenetetrahydrofolate <=> 5-Methyltetrahydrofolate. 5-Methyltetrahydrofolate + NAD+ <=> 5,10-Methylenetetrahydrofolate + NADH + H+ (R07168, EC 1.5.1.54). Catalysed by methylenetetrahydrofolate reductase (NADH): MUN76_00610.
- 2-Oxo-3-hydroxy-4-phosphobutanoate <=> O-Phospho-4-hydroxy-L-threonine. O-Phospho-4-hydroxy-L-threonine + 2-Oxoglutarate <=> 2-Oxo-3-hydroxy-4-phosphobutanoate + L-Glutamate (R05085, EC 2.6.1.52). Catalysed by phosphoserine aminotransferase: serC.
- 4-Methylaminobutyrate <=> Succinate semialdehyde. 4-Methylaminobutyrate + Oxygen + H2O <=> Succinate semialdehyde + Methylamine + Hydrogen peroxide (R10101, EC 1.5.3.21). Catalysed by 4-methylaminobutanoate oxidase (methylamine-forming): MUN76_10500.
- IMP <=> Inosine. IMP + H2O <=> Inosine + Orthophosphate (R01126, EC 3.1.3.5). Catalysed by 5'-nucleotidase: MUN76_07620.
- AMP <=> Adenosine. AMP + H2O <=> Adenosine + Orthophosphate (R00183, EC 3.1.3.5). Catalysed by 5'-nucleotidase: MUN76_07620.
- Inosine <=> Hypoxanthine. Inosine + Orthophosphate <=> Hypoxanthine + alpha-D-Ribose 1-phosphate (R01863, EC 2.4.2.1). Catalysed by purine-nucleoside phosphorylase: MUN76_12520.
- Thiamin monophosphate <=> Thiamine. Thiamin monophosphate + H2O <=> Thiamine + Orthophosphate (R02135, EC 3.1.3.100). Catalysed by ribosome biogenesis GTPase / thiamine phosphate phosphatase: rsgA (MUN76_00915).
- 2-trans,6-trans-Farnesal <=> Farnesoic acid. 2-trans,6-trans-Farnesal + NAD+ + H2O <=> Farnesoic acid + NADH + H+ (R08146, EC 1.2.1.3). Catalysed by aldehyde dehydrogenase (NAD+): MUN76_06630, MUN76_08395.
- 3-Ureidopropionate <=> beta-Alanine. 3-Ureidopropionate + H2O <=> beta-Alanine + CO2 + Ammonia (R00905, EC 3.5.1.6). Catalysed by beta-ureidopropionase / N-carbamoyl-L-amino-acid hydrolase: MUN76_10865, MUN76_11895.
- (R)-3-Ureidoisobutyrate <=> (R)-3-Amino-2-methylpropanoate. (R)-3-Ureidoisobutyrate + H2O <=> (R)-3-Amino-2-methylpropanoate + CO2 + Ammonia (R04666, EC 3.5.1.6). Catalysed by beta-ureidopropionase / N-carbamoyl-L-amino-acid hydrolase: MUN76_10865, MUN76_11895.
- Maleic acid <=> Fumarate (R01087, EC 5.2.1.1). Catalysed by maleate isomerase: MUN76_10805.
- L-Threonine <=> 2-Oxobutanoate. L-Threonine <=> 2-Oxobutanoate + Ammonia (R00996, EC 4.3.1.19). Catalysed by threonine dehydratase: ilvA, MUN76_09595.
- Ammonia <=> L-Glutamine. ATP + L-Glutamate + Ammonia <=> ADP + Orthophosphate + L-Glutamine (R00253, EC 6.3.1.2). Catalysed by glutamine synthetase: glnA (MUN76_02570), glnA (MUN76_02580), MUN76_04870, MUN76_06360, MUN76_11490, MUN76_14445.
- Very-long-chain acyl-CoA <=> Very-long-chain alpha-carboxyacyl-CoA. ATP + Very-long-chain acyl-CoA + HCO3- <=> ADP + Orthophosphate + Very-long-chain alpha-carboxyacyl-CoA (R13256, EC 6.4.1.-). Catalysed by acetyl-CoA/propionyl-CoA/long-chain acyl-CoA carboxylase, biotin carboxylase, biotin carboxyl carrier protein: MUN76_07410; propionyl-CoA/long-chain acyl-CoA carboxylase carboxyl transferase subunit: MUN76_07290.
- (2R)-3-Sulfolactate <=> 3-Sulfopyruvate. (2R)-3-Sulfolactate + NAD+ <=> 3-Sulfopyruvate + NADH + H+ (R07136, EC 1.1.1.37). Catalysed by malate dehydrogenase: MUN76_00890.
- L-Arginine <=> L-Ornithine + Urea. L-Arginine + H2O <=> L-Ornithine + Urea (R00551, EC 3.5.3.1). Catalysed by arginase: MUN76_00960.
- Propanoyl-CoA <=> Propenoyl-CoA. Propanoyl-CoA + Oxygen <=> Propenoyl-CoA + Hydrogen peroxide (R12356, EC 1.3.3.6). Catalysed by acyl-CoA oxidase: MUN76_13355.
- 3-Oxopropanoate <=> Acetyl-CoA. 3-Oxopropanoate + CoA + NAD+ <=> Acetyl-CoA + CO2 + NADH + H+ (R00705, EC 1.2.1.18, 1.2.1.27). Catalysed by malonate-semialdehyde dehydrogenase (acetylating) / methylmalonate-semialdehyde dehydrogenase: MUN76_09520, MUN76_12570.
- 3-Oxopropanoate <=> Acetyl-CoA. 3-Oxopropanoate + CoA + NADP+ <=> Acetyl-CoA + CO2 + NADPH + H+ (R00706, EC 1.2.1.18). Catalysed by malonate-semialdehyde dehydrogenase (acetylating) / methylmalonate-semialdehyde dehydrogenase: MUN76_09520, MUN76_12570.
- Reduced FMN <=> FMN. Reduced FMN + NAD+ <=> FMN + NADH + H+ (R05705, EC 1.5.1.36). Catalysed by flavin reductase (NADH): MUN76_10370; flavin-dependent trigonelline monooxygenase, reductase component: MUN76_11020.
- 2-Hydroxy-5-carboxymethylmuconate semialdehyde <=> 5-Carboxymethyl-2-hydroxymuconate. 2-Hydroxy-5-carboxymethylmuconate semialdehyde + NAD+ + H2O <=> 5-Carboxymethyl-2-hydroxymuconate + NADH + H+ (R04418, EC 1.2.1.60). Catalysed by 5-carboxymethyl-2-hydroxymuconic-semialdehyde dehydrogenase: MUN76_04710.
- 3-Aminopropanal <=> beta-Alanine. 3-Aminopropanal + NAD+ + H2O <=> beta-Alanine + NADH + H+ (R00904, EC 1.2.1.3). Catalysed by aldehyde dehydrogenase (NAD+): MUN76_06630, MUN76_08395.
- L-Glutamate + L-Cysteine <=> gamma-L-Glutamyl-L-cysteine. ATP + L-Glutamate + L-Cysteine <=> ADP + Orthophosphate + gamma-L-Glutamyl-L-cysteine (R00894, EC 6.3.2.2). Catalysed by glutamate---cysteine ligase / carboxylate-amine ligase: MUN76_04015, MUN76_14155, MUN76_14545.
- Decaprenol phosphate + UDP-N-acetyl-D-glucosamine <=> GlcNAc-pyrophosphoryldecaprenol. UDP-N-acetyl-D-glucosamine + Decaprenol phosphate <=> UMP + GlcNAc-pyrophosphoryldecaprenol (R12075, EC 2.7.8.35). Catalysed by UDP-GlcNAc:undecaprenyl-phosphate/decaprenyl-phosphate GlcNAc-1-phosphate transferase: MUN76_14740.
- GlcNAc-pyrophosphoryldecaprenol + dTDP-L-rhamnose <=> Rhamnosyl-N-acetyl-glucosaminyl-decaprenyl diphosphate. dTDP-L-rhamnose + GlcNAc-pyrophosphoryldecaprenol <=> dTDP + Rhamnosyl-N-acetyl-glucosaminyl-decaprenyl diphosphate (R12077, EC 2.4.1.289). Catalysed by N-acetylglucosaminyl-diphospho-decaprenol L-rhamnosyltransferase: MUN76_12815.
- 1D-myo-Inositol 3-phosphate <=> myo-Inositol. 1D-myo-Inositol 3-phosphate + H2O <=> myo-Inositol + Orthophosphate (R01187, EC 3.1.3.25). Catalysed by myo-inositol-1(or 4)-monophosphatase: MUN76_00135.
- L-Arginine <=> Agmatine. L-Arginine <=> Agmatine + CO2 (R00566, EC 4.1.1.19). Catalysed by arginine decarboxylase: MUN76_00390, MUN76_04270, MUN76_06415, MUN76_14945.
- N4-Acetylaminobutanal <=> 4-Acetamidobutanoate. N4-Acetylaminobutanal + NAD+ + H2O <=> 4-Acetamidobutanoate + NADH + H+ (R05050, EC 1.2.1.3). Catalysed by aldehyde dehydrogenase (NAD+): MUN76_06630, MUN76_08395.
- gamma-Glutamyl-gamma-aminobutyraldehyde <=> 4-(L-gamma-Glutamylamino)butanoate. gamma-Glutamyl-gamma-aminobutyraldehyde + NAD+ + H2O <=> 4-(L-gamma-Glutamylamino)butanoate + NADH + H+ (R07417, EC 1.2.1.99). Catalysed by 4-(gamma-glutamylamino)butanal dehydrogenase: MUN76_07850.
- gamma-Glutamyl-gamma-aminobutyraldehyde <=> 4-(L-gamma-Glutamylamino)butanoate. gamma-Glutamyl-gamma-aminobutyraldehyde + NADP+ + H2O <=> 4-(L-gamma-Glutamylamino)butanoate + NADPH + H+ (R07418, EC 1.2.1.99). Catalysed by 4-(gamma-glutamylamino)butanal dehydrogenase: MUN76_07850.
- UDP-alpha-D-galactose <=> UDP-glucose. UDP-glucose <=> UDP-alpha-D-galactose (R00291, EC 5.1.3.2). Catalysed by UDP-glucose 4-epimerase: galE (MUN76_12935).
- 1-Acyl-sn-glycerol 3-phosphate <=> Phosphatidate. Phosphatidate + CoA <=> 1-Acyl-sn-glycerol 3-phosphate + Acyl-CoA (R02241, EC 2.3.1.51). Catalysed by 1-acyl-sn-glycerol-3-phosphate acyltransferase: MUN76_03855.
- 2,5-Dioxopentanoate <=> 2-Oxoglutarate. 2,5-Dioxopentanoate + NADP+ + H2O <=> 2-Oxoglutarate + NADPH + H+ (R00264, EC 1.2.1.3). Catalysed by aldehyde dehydrogenase (NAD+): MUN76_06630, MUN76_08395.
- (S)-1-Pyrroline-5-carboxylate <=> L-Proline. L-Proline + NAD+ <=> (S)-1-Pyrroline-5-carboxylate + NADH + H+ (R01248, EC 1.5.1.2). Catalysed by pyrroline-5-carboxylate reductase: proC.
- Phosphatidate <=> CDP-diacylglycerol. CTP + Phosphatidate <=> Diphosphate + CDP-diacylglycerol (R01799, EC 2.7.7.41). Catalysed by phosphatidate cytidylyltransferase: MUN76_01390.
- L-Arogenate <=> L-Phenylalanine. L-Arogenate <=> L-Phenylalanine + H2O + CO2 (R00691, EC 4.2.1.51). Catalysed by prephenate dehydratase: pheA.
- Sphingosine 1-phosphate <=> Ethanolamine phosphate. Sphingosine 1-phosphate <=> Ethanolamine phosphate + Hexadecenal (R06516, EC 4.1.2.27). Catalysed by sphinganine-1-phosphate aldolase: MUN76_13985.
- Betaine aldehyde <=> Betaine. Betaine aldehyde + NAD+ + H2O <=> Betaine + NADH + 2 H+ (R02565, EC 1.2.1.8). Catalysed by betaine-aldehyde dehydrogenase: MUN76_08960, MUN76_10990, MUN76_11870.
- Betaine aldehyde <=> Betaine. Betaine aldehyde + NADP+ + H2O <=> Betaine + NADPH + 2 H+ (R02566, EC 1.2.1.8). Catalysed by betaine-aldehyde dehydrogenase: MUN76_08960, MUN76_10990, MUN76_11870.
- Hexadecanoic acid <=> Palmitoyl-CoA. ATP + Hexadecanoic acid + CoA <=> AMP + Palmitoyl-CoA + Diphosphate (R01280, EC 6.2.1.3). Catalysed by long-chain-fatty-acid---CoA ligase: MUN76_03860, MUN76_11835, MUN76_12040.
- D-Ribose 5-phosphate <=> 5-Phospho-alpha-D-ribose 1-diphosphate. ATP + D-Ribose 5-phosphate <=> AMP + 5-Phospho-alpha-D-ribose 1-diphosphate (R01049, EC 2.7.6.1). Catalysed by ribose-phosphate pyrophosphokinase: MUN76_14980.
- 2-Oxoadipate <=> Glutaryl-CoA. 2-Oxoadipate + CoA + NAD+ <=> Glutaryl-CoA + CO2 + NADH + H+ (R01933, EC 1.2.1.-). Catalysed by dihydrolipoyl dehydrogenase: lpdA.
- Malonyl-[acyl-carrier protein] + Hexadecanoyl-[acp] <=> 3-Oxostearoyl-[acp]. Hexadecanoyl-[acp] + Malonyl-[acyl-carrier protein] <=> 3-Oxostearoyl-[acp] + Acyl-carrier protein + CO2 (R07762, EC 2.3.1.179). Catalysed by 3-oxoacyl-[acyl-carrier-protein] synthase II: MUN76_02430.
- 3-Oxostearoyl-[acp] <=> (3R)-3-Hydroxyoctadecanoyl-[acyl-carrier protein]. 3-Oxostearoyl-[acp] + NADPH + H+ <=> (3R)-3-Hydroxyoctadecanoyl-[acyl-carrier protein] + NADP+ (R07763, EC 1.1.1.100). Catalysed by 3-oxoacyl-[acyl-carrier protein] reductase: MUN76_01550, fabG, MUN76_05850, MUN76_06525, MUN76_12355, MUN76_14325.
- Octanoic acid <=> [Lipoyl-carrier protein E2]-N6-octanoyl-L-lysine. ATP + Octanoic acid + Lipoyl-carrier protein E2 <=> [Lipoyl-carrier protein E2]-N6-octanoyl-L-lysine + AMP + Diphosphate (R12429, EC 6.3.1.20). Catalysed by lipoate---protein ligase: MUN76_08775.
- Retinol <=> Retinal. Retinol + NAD+ <=> Retinal + NADH + H+ (R02124, EC 1.1.1.1). Catalysed by S-(hydroxymethyl)glutathione dehydrogenase / alcohol dehydrogenase: MUN76_06325, MUN76_08355, MUN76_08365, MUN76_11725, MUN76_11875, MUN76_14675; alcohol dehydrogenase, propanol-preferring: adhP (MUN76_04000), MUN76_13415.
- CoA <=> Acyl-carrier protein. CoA + Apo-[acyl-carrier protein] <=> Adenosine 3',5'-bisphosphate + Acyl-carrier protein (R01625, EC 2.7.8.7). Catalysed by holo-[acyl-carrier protein] synthase: MUN76_05095.
- Acetoacetyl-CoA <=> (S)-3-Hydroxybutanoyl-CoA. (S)-3-Hydroxybutanoyl-CoA + NADP+ <=> Acetoacetyl-CoA + NADPH + H+ (R01976, EC 1.1.1.157). Catalysed by 3-hydroxybutyryl-CoA dehydrogenase: MUN76_08820.
- 3-Oxopropanoate <=> beta-Alanine. beta-Alanine + 2-Oxoglutarate <=> 3-Oxopropanoate + L-Glutamate (R00908, EC 2.6.1.19, 2.6.1.55). Catalysed by 4-aminobutyrate aminotransferase / (S)-3-amino-2-methylpropionate transaminase / 5-aminovalerate transaminase: gabT, MUN76_14805; taurine---2-oxoglutarate transaminase: MUN76_12575.
- Propanoyl-CoA <=> Propanoyl phosphate. Propanoyl-CoA + Orthophosphate <=> Propanoyl phosphate + CoA (R00921, EC 2.3.1.8). Catalysed by phosphate acetyltransferase: pta.
- Propanoyl-CoA <=> 2-Methylacetoacetyl-CoA. Propanoyl-CoA + Acetyl-CoA <=> CoA + 2-Methylacetoacetyl-CoA (R00927, EC 2.3.1.16). Catalysed by acetyl-CoA acyltransferase: MUN76_02685.
- Propanoyl-CoA <=> Enzyme N6-(S-propyldihydrolipoyl)lysine. Propanoyl-CoA + Enzyme N6-(dihydrolipoyl)lysine <=> CoA + Enzyme N6-(S-propyldihydrolipoyl)lysine (R10998, EC 2.3.1.168). Catalysed by 2-oxoisovalerate dehydrogenase E2 component (dihydrolipoyl transacylase): MUN76_08800, MUN76_09710.
- Fumarate <=> L-Aspartate. L-Aspartate <=> Fumarate + Ammonia (R00490, EC 4.3.1.1). Catalysed by aspartate ammonia-lyase: MUN76_00015.
- L-Glutamate <=> L-Glutamine. L-Glutamine + H2O <=> L-Glutamate + Ammonia (R00256, EC 3.5.1.2, 6.3.5.5). Catalysed by glutaminase: glsA (MUN76_05695); carbamoyl-phosphate synthase large subunit: carB; carbamoyl-phosphate synthase small subunit: carA; phosphoribosylformylglycinamidine synthase subunit PurQ / glutaminase: purQ.
- L-Glutamate <=> D-Glutamate (R00260, EC 5.1.1.3). Catalysed by glutamate racemase: murI (MUN76_01640).
- 2-Oxoglutarate <=> L-Glutamate. 2 L-Glutamate + NADP+ <=> L-Glutamine + 2-Oxoglutarate + NADPH + H+ (R00114, EC 1.4.1.13). Catalysed by glutamate synthase (NADPH) large chain: gltB; glutamate synthase (NADPH) small chain: MUN76_03215.
- 2-Oxoglutarate <=> L-Glutamate. L-Glutamate + NAD+ + H2O <=> 2-Oxoglutarate + Ammonia + NADH + H+ (R00243, EC 1.4.1.2). Catalysed by glutamate dehydrogenase: MUN76_08200.
- Glyoxylate <=> Glycolate. Glycolate + Acceptor <=> Glyoxylate + Reduced acceptor (R00476, EC 1.1.99.14). Catalysed by glycolate dehydrogenase FAD-linked subunit: MUN76_03350.
- Pyridoxine <=> Pyridoxine phosphate. ATP + Pyridoxine <=> ADP + Pyridoxine phosphate (R01909, EC 2.7.1.35). Catalysed by pyridoxine kinase: pdxY (MUN76_03355).
- Hydroxypyruvate <=> 2-Hydroxy-3-oxopropanoate (R01394, EC 5.3.1.22). Catalysed by hydroxypyruvate isomerase: MUN76_09435.
- Glycine <=> L-2-Amino-3-oxobutanoic acid. Acetyl-CoA + Glycine <=> CoA + L-2-Amino-3-oxobutanoic acid (R00371, EC 2.3.1.29). Catalysed by glycine C-acetyltransferase: MUN76_13375.
- Glycine <=> L-Threonine. L-Threonine <=> Glycine + Acetaldehyde (R00751, EC 4.1.2.48). Catalysed by threonine aldolase: MUN76_08610.
- L-Threonine <=> L-2-Amino-3-oxobutanoic acid. L-Threonine + NAD+ <=> L-2-Amino-3-oxobutanoic acid + NADH + H+ (R01465, EC 1.1.1.103). Catalysed by threonine 3-dehydrogenase: tdh (MUN76_13370).
- Acetate <=> Acetyl adenylate. ATP + Acetate <=> Diphosphate + Acetyl adenylate (R00316, EC 6.2.1.1). Catalysed by acetyl-CoA synthetase: acs, MUN76_12130.
- Acetyl adenylate <=> Acetyl-CoA. Acetyl adenylate + CoA <=> AMP + Acetyl-CoA (R00236, EC 6.2.1.1). Catalysed by acetyl-CoA synthetase: acs, MUN76_12130.
- Acetaldehyde <=> Acetate. Acetaldehyde + NAD+ + H2O <=> Acetate + NADH + H+ (R00710, EC 1.2.1.3). Catalysed by aldehyde dehydrogenase (NAD+): MUN76_06630, MUN76_08395.
- Acetaldehyde <=> Acetate. Acetaldehyde + NADP+ + H2O <=> Acetate + NADPH + H+ (R00711, EC 1.2.1.-). Catalysed by aldehyde dehydrogenase: MUN76_04005.
- Pyruvate <=> Acetyl-CoA. Pyruvate + CoA + NAD+ <=> Acetyl-CoA + CO2 + NADH + H+ (R00209, EC 1.2.1.104). Catalysed by pyruvate dehydrogenase E1 component: aceE (MUN76_02455); dihydrolipoyl dehydrogenase: lpdA; pyruvate dehydrogenase E2 component (dihydrolipoyllysine-residue acetyltransferase): sucB (MUN76_02600), MUN76_09080.
- Pyruvate <=> L-Cysteine. L-Cysteine + H2O <=> Hydrogen sulfide + Pyruvate + Ammonia (R00782, EC 4.4.1.13). Catalysed by cysteine-S-conjugate beta-lyase: MUN76_07365.
- L-Cystine <=> Thiocysteine. L-Cystine + H2O <=> Pyruvate + Ammonia + Thiocysteine (R02408, EC 4.4.1.13). Catalysed by cysteine-S-conjugate beta-lyase: MUN76_07365.
- D-Alanine <=> D-Alanyl-D-alanine. ATP + 2 D-Alanine <=> ADP + Orthophosphate + D-Alanyl-D-alanine (R01150, EC 6.3.2.4). Catalysed by D-alanine-D-alanine ligase: MUN76_01725.
- L-Cysteine + [Enzyme]-cysteine <=> [Enzyme]-S-sulfanylcysteine. [Enzyme]-cysteine + L-Cysteine <=> [Enzyme]-S-sulfanylcysteine + L-Alanine (R07460, EC 2.8.1.7). Catalysed by cysteine desulfurase: MUN76_01435, MUN76_14315.
- 3-Sulfino-L-alanine <=> Hypotaurine. 3-Sulfino-L-alanine <=> Hypotaurine + CO2 (R02466, EC 4.1.1.15). Catalysed by glutamate decarboxylase: MUN76_10245.
- Taurine <=> L-Cysteate. L-Cysteate <=> Taurine + CO2 (R01682, EC 4.1.1.15). Catalysed by glutamate decarboxylase: MUN76_10245.
- Taurine <=> Sulfoacetaldehyde. Taurine + 2-Oxoglutarate <=> Sulfoacetaldehyde + L-Glutamate (R01684, EC 2.6.1.55). Catalysed by taurine---2-oxoglutarate transaminase: MUN76_12575.
- Phosphoenolpyruvate <=> Pyruvate. Nucleoside triphosphate + Pyruvate <=> NDP + Phosphoenolpyruvate (R02320, EC 2.7.1.40). Catalysed by pyruvate kinase: pyk.
- Oxaloacetate <=> L-Aspartate. L-Aspartate + H2O + Oxygen <=> Oxaloacetate + Ammonia + Hydrogen peroxide (R00357, EC 1.4.3.16). Catalysed by L-aspartate oxidase: MUN76_14305.
- Glyoxylate <=> Glycolate. Glycolate + NAD+ <=> Glyoxylate + NADH + H+ (R00717, EC 1.1.1.26). Catalysed by glyoxylate reductase: MUN76_08995.
- 2-Oxoglutarate <=> Succinyl-CoA. 2-Oxoglutarate + CoA + NAD+ <=> Succinyl-CoA + CO2 + NADH + H+ (R08549, EC 1.2.1.105). Catalysed by dihydrolipoyl dehydrogenase: lpdA; multifunctional 2-oxoglutarate metabolism enzyme: MUN76_04840.
- D-Glutamate <=> D-Glutamine. D-Glutamine + H2O <=> D-Glutamate + Ammonia (R01579, EC 3.5.1.2). Catalysed by glutaminase: glsA; phosphoribosylformylglycinamidine synthase subunit PurQ / glutaminase: purQ.
- (3S)-Citramalyl-CoA <=> (S)-2-Methylmalate. Succinyl-CoA + (S)-2-Methylmalate <=> Succinate + (3S)-Citramalyl-CoA (R03154, EC 2.8.3.22). Catalysed by itaconate CoA-transferase: MUN76_11445.
- 5'-Methylthioadenosine <=> 5'-S-Methyl-5'-thioinosine. 5'-Methylthioadenosine + H2O <=> 5'-S-Methyl-5'-thioinosine + Ammonia (R09660, EC 3.5.4.31). Catalysed by 5-methylthioadenosine/S-adenosylhomocysteine deaminase: MUN76_06520.
- Succinate semialdehyde <=> 2,4-Dihydroxyhept-2-enedioate. Succinate semialdehyde + Pyruvate <=> 2,4-Dihydroxyhept-2-enedioate (R01647, EC 4.1.2.52). Catalysed by 4-hydroxy-2-oxoheptanedioate aldolase: MUN76_04695, MUN76_09415.
- 2-Hydroxy-6-oxoocta-2,4,7-trienoate <=> 3-Vinylcatechol. 3-Vinylcatechol + Oxygen <=> 2-Hydroxy-6-oxoocta-2,4,7-trienoate (R05404, EC 1.13.11.2). Catalysed by catechol 2,3-dioxygenase: MUN76_05355, MUN76_10290.
- 2-Methylpropanoyl-CoA <=> 2-Methylprop-2-enoyl-CoA. 2-Methylpropanoyl-CoA + Acceptor <=> 2-Methylprop-2-enoyl-CoA + Reduced acceptor (R02661, EC 1.3.8.7). Catalysed by acyl-CoA dehydrogenase: MUN76_09160.
- 2-Methylprop-2-enoyl-CoA <=> (S)-3-Hydroxyisobutyryl-CoA. 2-Methylprop-2-enoyl-CoA + H2O <=> (S)-3-Hydroxyisobutyryl-CoA (R04224, EC 4.2.1.17). Catalysed by enoyl-CoA hydratase: MUN76_00760.
- (S)-Methylmalonate semialdehyde <=> Propanoyl-CoA. (S)-Methylmalonate semialdehyde + CoA + NAD+ <=> Propanoyl-CoA + CO2 + NADH + H+ (R00935, EC 1.2.1.27). Catalysed by malonate-semialdehyde dehydrogenase (acetylating) / methylmalonate-semialdehyde dehydrogenase: MUN76_09520, MUN76_12570.
- (S)-Methylmalonate semialdehyde <=> Methylmalonate. (S)-Methylmalonate semialdehyde + NAD+ + H2O <=> Methylmalonate + NADH + H+ (R03869, EC 1.2.1.3). Catalysed by aldehyde dehydrogenase (NAD+): MUN76_06630, MUN76_08395.
- (S)-Methylmalonate semialdehyde <=> L-3-Aminoisobutanoate. L-3-Aminoisobutanoate + 2-Oxoglutarate <=> (S)-Methylmalonate semialdehyde + L-Glutamate (R04188, EC 2.6.1.22). Catalysed by 4-aminobutyrate aminotransferase / (S)-3-amino-2-methylpropionate transaminase / 5-aminovalerate transaminase: gabT, MUN76_14805.
- 2-Methylpropanoyl-CoA <=> [Dihydrolipoyllysine-residue (2-methylpropanoyl)transferase] S-(2-methylpropanoyl)dihydrolipoyllysine. 2-Methylpropanoyl-CoA + Enzyme N6-(dihydrolipoyl)lysine <=> CoA + [Dihydrolipoyllysine-residue (2-methylpropanoyl)transferase] S-(2-methylpropanoyl)dihydrolipoyllysine (R02662, EC 2.3.1.168). Catalysed by 2-oxoisovalerate dehydrogenase E2 component (dihydrolipoyl transacylase): MUN76_08800, MUN76_09710.
- 2-Phenylacetamide <=> Phenylacetic acid. 2-Phenylacetamide + H2O <=> Phenylacetic acid + Ammonia (R02540, EC 3.5.1.4). Catalysed by amidase: MUN76_09355, MUN76_14960.
- 4-Hydroxyphenylacetate <=> 3,4-Dihydroxyphenylacetate. 4-Hydroxyphenylacetate + Oxygen + NADH + H+ <=> 3,4-Dihydroxyphenylacetate + NAD+ + H2O (R02698, EC 1.14.14.9). Catalysed by 4-hydroxyphenylacetate 3-monooxygenase: hpaB (MUN76_10945); flavin reductase (NADH): MUN76_10370.
- Ferulate <=> Feruloyl-CoA. Ferulate + CoA + ATP <=> Feruloyl-CoA + Products of ATP breakdown (R05744, EC 6.2.1.34). Catalysed by trans-feruloyl-CoA synthase: MUN76_08310.
- Itaconate <=> Itaconyl-CoA. ATP + Itaconate + CoA <=> ADP + Orthophosphate + Itaconyl-CoA (R02404, EC 6.2.1.5). Catalysed by succinyl-CoA synthetase alpha subunit: sucD; succinyl-CoA synthetase beta subunit: sucC.
- Itaconate <=> Itaconyl-CoA. Succinyl-CoA + Itaconate <=> Succinate + Itaconyl-CoA (R02407, EC 2.8.3.-). Catalysed by itaconate CoA-transferase: MUN76_11445.
